Nucleotide interconversion in Mycobacterium abscessus 5S 1212
Subsystem of AGORA2 Mycobacterium abscessus 5S 1212, a genome-scale metabolic model of Mycobacterium abscessus 5S 1212, version 2.01. It holds 52 reactions and 38 genes.
Reactions are grouped by the subsystem they have in other AGORA2 strains.

1. Adenylate Kinase, EC 2.7.4.3
   AMP + ATP <-> 2 ADP  (cytoplasm)
   Genes: 1001733.3.2774_17.peg
   Rhea 12976; KEGG R00127; MetaNetX MNXR95450

2. adenylate kinase (Inorganic triphosphate), EC 2.7.4.3
   AMP + triphosphate(5-) <-> ADP + Diphosphate  (cytoplasm)
   Genes: HJ86_RS11860
   MetaNetX MNXR480

3. Adentylate Kinase (GTP), EC 2.7.4.10, 2.7.4.4
   AMP + GTP <-> ADP + GDP  (cytoplasm)
   Genes: 1001733.3.2774_17.peg
   MetaNetX MNXR95452

4. Adenylate Cyclase, EC 4.6.1.1
   ATP -> 3,5-cyclic AMP(1-) + Diphosphate  (cytoplasm)
   Genes: HJ86_RS21285 or HJ86_RS04200 or HJ86_RS06920 or HJ86_RS00785 or HJ86_RS08095 or HJ86_RS08095 or HJ86_RS00785 or HJ86_RS04200 or HJ86_RS06920 or HJ86_RS21285
   Rhea 15392; KEGG R00089; MetaNetX MNXR95444

5. Adenosine Kinase, EC 2.7.1.20, 2.7.1.74
   Adenosine + ATP -> ADP + AMP + proton  (cytoplasm)
   Genes: HJ86_RS19120
   Rhea 20827; KEGG R00185; MetaNetX MNXR95456

6. ADPribose Diphosphatase, EC 3.6.1.13
   ADPribose + Water -> AMP + 2 proton + alpha-D-Ribose 5-phosphate  (cytoplasm)
   Genes: HJ86_RS02610 or HJ86_RS17430
   MetaNetX MNXR95480

7. Adenylosuccinate Synthase, EC 6.3.4.4
   L-aspartate + GTP + IMP -> N6-(1,2-Dicarboxyethyl)-AMP + GDP + 2 proton + hydrogenphosphate  (cytoplasm)
   Genes: 1001733.3.3333.peg
   Rhea 15756; KEGG R01135; MetaNetX MNXR95495

8. 3, 5-Bisphosphate Nucleotidase, EC 3.1.3.7, 3.1.3.97
   Water + adenosine 3,5-bismonophosphate(4-) -> AMP + hydrogenphosphate  (cytoplasm)
   Rhea 10043; KEGG R00188; MetaNetX MNXR96321

9. Cytidylate Kinase (CMP), EC 2.7.4.14, 2.7.4.25
   ATP + CMP <-> ADP + CDP  (cytoplasm)
   Genes: HJ86_RS17400
   Rhea 11603; KEGG R00512; MetaNetX MNXR97047

10. adenylate kinase (CTP)
   AMP + CTP <-> ADP + CDP  (cytoplasm)
   Genes: 1001733.3.2774_17.peg

11. Nucleoside-Diphosphate Kinase (ATP:CDP), EC 2.7.4.6
   ATP + CDP <-> ADP + CTP  (cytoplasm)
   Genes: HJ86_RS20460
   Rhea 25240; KEGG R00570; MetaNetX MNXR101936

12. Ribonucleoside-Diphosphate Reductase (CDP), EC 1.17.4.1
   CDP + Reduced thioredoxin -> dCDP + Water + Oxidized thioredoxin  (cytoplasm)
   Genes: HJ86_RS13985 and HJ86_RS13990 and HJ86_RS14045
   KEGG R02024; MetaNetX MNXR104064

13. adenylate kinase (dCTP)
   AMP + dCTP <-> ADP + dCDP  (cytoplasm)
   Genes: 1001733.3.2774_17.peg

14. Cytidylate Kinase (dCMP), EC 2.7.4.13, 2.7.4.14, 2.7.4.25
   ATP + dCMP <-> ADP + dCDP  (cytoplasm)
   Genes: HJ86_RS17400
   Rhea 25097; KEGG R01665; MetaNetX MNXR97053

15. Nucleoside-Diphosphate Kinase (ATP:dCDP), EC 2.7.4.6
   ATP + dCDP <-> ADP + dCTP  (cytoplasm)
   Genes: HJ86_RS20460
   Rhea 27681; KEGG R02326; MetaNetX MNXR101939

16. Deoxyadenosine Deaminase, EC 3.5.4.4
   2-deoxyadenosine + Water + proton -> Deoxyinosine + Ammonium  (cytoplasm)
   Genes: HJ86_RS12395
   Rhea 28193; KEGG R02556; MetaNetX MNXR97076

17. Deoxyguanylate Kinase (dGMP:ATP), EC 2.7.4.12, 2.7.4.13, 2.7.4.8
   ATP + dGMP <-> ADP + dGDP  (cytoplasm)
   Genes: HJ86_RS03620
   Rhea 12700; KEGG R02090; MetaNetX MNXR97320

18. adenylate kinase (dGTP)
   AMP + dGTP <-> ADP + dGDP  (cytoplasm)
   Genes: 1001733.3.2774_17.peg

19. Nucleoside-Diphosphate Kinase (ATP:dGDP), EC 2.7.4.6
   ATP + dGDP <-> ADP + dGTP  (cytoplasm)
   Genes: HJ86_RS20460
   Rhea 27693; KEGG R01857; MetaNetX MNXR96118

20. Deoxyuridine Phosphorylase, EC 2.4.2.1, 2.4.2.2, 2.4.2.3, 2.4.2.4
   Deoxyuridine + hydrogenphosphate <-> 2-Deoxy-D-ribose 1-phosphate + uracil  (cytoplasm)
   Genes: HJ86_RS12445
   Rhea 22827; KEGG R02484; MetaNetX MNXR97818

21. Guanosine ribohydrolase, EC 3.2.2.1
   Guanosine + Water -> Guanine + D-ribose  (cytoplasm)
   Genes: HJ86_RS12205
   MetaNetX MNXR69180

22. IMP Dehydrogenase, EC 1.1.1.205
   Water + IMP + Nicotinamide adenine dinucleotide -> proton + Nicotinamide adenine dinucleotide - reduced + Xanthosine 5-phosphate  (cytoplasm)
   Genes: 1001733.3.2708_19.peg
   Rhea 11711; KEGG R01130; MetaNetX MNXR100830

23. GMP Synthase, EC 6.3.5.2
   ATP + L-glutamine + Water + Xanthosine 5-phosphate -> AMP + L-glutamate + GMP + 2 proton + Diphosphate  (cytoplasm)
   Genes: 1001733.3.1651_17.peg or 1001733.3.2710_17.peg or 1001733.3.2711_17.peg
   Rhea 11683; KEGG R01231; MetaNetX MNXR100384

24. Guanylate Kinase (GMP:ATP), EC 2.7.4.8
   ATP + GMP <-> ADP + GDP  (cytoplasm)
   Genes: HJ86_RS03620
   Rhea 20783; KEGG R00332; MetaNetX MNXR100144

25. guanylate kinase (GMPdATP), EC 2.7.4.8
   dATP + GMP <-> dADP + GDP  (cytoplasm)
   Genes: HJ86_RS03620
   MetaNetX MNXR69139

26. adenylate kinase (dATP)
   AMP + dATP <-> ADP + dADP  (cytoplasm)
   Genes: 1001733.3.2774_17.peg

27. Nucleoside-Diphosphate Kinase (ATP:dADP), EC 2.7.4.6
   ATP + dADP <-> ADP + dATP  (cytoplasm)
   Genes: HJ86_RS20460
   Rhea 27677; KEGG R01137; MetaNetX MNXR101940

28. ATP:AMP Phosphotransferase Ec:2.7.4.11
   ATP + dAMP(2-) <-> ADP + dADP  (cytoplasm)
   Genes: HJ86_RS11860
   MetaNetX MNXR68634

29. Inosine hydrolase, EC 3.2.2.8
   Water + Inosine -> Hypoxanthine + D-ribose  (cytoplasm)
   Genes: HJ86_RS12205
   MetaNetX MNXR69281

30. hypoxanthine dehydrogenase, EC 1.17.1.4
   Water + Hypoxanthine + Nicotinamide adenine dinucleotide -> proton + Nicotinamide adenine dinucleotide - reduced + Xanthine  (cytoplasm)
   Genes: HJ86_RS16360 or HJ86_RS16355 or HJ86_RS16360
   Rhea 24673; KEGG R01768; MetaNetX MNXR100747

31. Purine-Nucleoside Phosphorylase (Xanthosine), EC 2.4.2.-, 2.4.2.1
   hydrogenphosphate + xanthosine <-> alpha-D-Ribose 1-phosphate + Xanthine  (cytoplasm)
   Genes: HJ86_RS12445
   Rhea 27641; KEGG R02297; MetaNetX MNXR103349

32. Purine-Nucleoside Phosphorylase (Adenosine), EC 2.4.2.1
   Adenosine + hydrogenphosphate <-> Adenine + alpha-D-Ribose 1-phosphate  (cytoplasm)
   Genes: HJ86_RS12445
   Rhea 27645; KEGG R01561; MetaNetX MNXR103343

33. Nucleoside-Diphosphate Kinase (ATP:GDP), EC 2.7.4.6
   ATP + GDP <-> ADP + GTP  (cytoplasm)
   Genes: HJ86_RS20460
   Rhea 27689; KEGG R00330; MetaNetX MNXR96119

34. Nucleoside-Diphosphate Kinase (ATP:UDP), EC 2.7.4.6
   ATP + UDP <-> ADP + UTP  (cytoplasm)
   Genes: 1001733.3.995_16.peg
   Rhea 25101; KEGG R00156; MetaNetX MNXR101935

35. CTP Synthase (NH3), EC 6.3.4.2
   ATP + Ammonium + UTP -> ADP + CTP + 2 proton + hydrogenphosphate  (cytoplasm)
   Genes: HJ86_RS17435
   Rhea 16600; KEGG R00571; MetaNetX MNXR96944

36. Uridine triphosphate:AMP phosphotransferase, EC 2.7.4.10
   AMP + UTP <-> ADP + UDP  (cytoplasm)
   Genes: 1001733.3.2774_17.peg
   MetaNetX MNXR73615

37. guanosine-3,5-bis(diphosphate) 3-diphosphatase, EC 3.1.7.2
   Water + Guanosine 3,5-bis(diphosphate) -> GDP + Diphosphate  (cytoplasm)
   Genes: HJ86_RS23735
   MetaNetX MNXR69771

38. Ribonucleoside-Diphosphate Reductase (ADP), EC 1.17.4.1
   ADP + Reduced thioredoxin -> dADP + Water + Oxidized thioredoxin  (cytoplasm)
   Genes: HJ86_RS14045 and HJ86_RS13985 and HJ86_RS13990
   KEGG R02017; MetaNetX MNXR104060

39. Ribonucleoside-Diphosphate Reductase (GDP), EC 1.17.4.1
   GDP + Reduced thioredoxin -> dGDP + Water + Oxidized thioredoxin  (cytoplasm)
   Genes: HJ86_RS13985 and HJ86_RS13990 and HJ86_RS14045
   KEGG R02019; MetaNetX MNXR104062

40. Ribonucleoside-Diphosphate Reductase (UDP), EC 1.17.4.1
   Reduced thioredoxin + UDP -> dUDP + Water + Oxidized thioredoxin  (cytoplasm)
   Genes: HJ86_RS13985 and HJ86_RS13990 and HJ86_RS14045
   KEGG R02018; MetaNetX MNXR104066

41. adenylate kinase (dUTP)
   AMP + dUTP <-> ADP + dUDP  (cytoplasm)
   Genes: 1001733.3.2774_17.peg

42. Nucleoside-Diphosphate Kinase (ATP:dUDP), EC 2.7.4.6
   ATP + dUDP <-> ADP + dUTP  (cytoplasm)
   Genes: HJ86_RS20460
   Rhea 28585; KEGG R02331; MetaNetX MNXR101938

43. Sulfate Adenylyltransferase, EC 2.7.7.4
   ATP + proton + sulfate -> 5-adenylyl sulfate(2-) + Diphosphate  (cytoplasm)
   Genes: 1001733.3.1046_9.peg or 1001733.3.1047_10.peg or 1001733.3.3252_10.peg or 1001733.3.3253_9.peg or 1001733.3.930_9.peg or 1001733.3.931_10.peg
   KEGG R00529; MetaNetX MNXR104240

44. Adenylyl-Sulfate Kinase, EC 2.7.1.25
   5-adenylyl sulfate(2-) + ATP -> ADP + proton + Phosphoadenosine phosphosulfate  (cytoplasm)
   Genes: 1001733.3.3253_9.peg or 1001733.3.930_9.peg
   Rhea 24155; KEGG R00509; MetaNetX MNXR95159

45. Thymidylate Synthase, EC 2.1.1.45
   dUMP + 5,10-Methylenetetrahydrofolate -> 7,8-Dihydrofolate + dTMP  (cytoplasm)
   Genes: 1001733.3.1992_20.peg
   KEGG R02101; MetaNetX MNXR104889

46. DTMP Kinase, EC 2.7.4.12, 2.7.4.13, 2.7.4.9
   ATP + dTMP -> ADP + dTDP  (cytoplasm)
   Genes: HJ86_RS12805
   Rhea 13520; KEGG R02094; MetaNetX MNXR97804

47. adenylate kinase (dTTP)
   AMP + dTTP <-> ADP + dTDP  (cytoplasm)
   Genes: 1001733.3.2774_17.peg

48. Nucleoside-Diphosphate Kinase (ATP:dTDP), EC 2.7.4.6
   ATP + dTDP <-> ADP + dTTP  (cytoplasm)
   Genes: HJ86_RS20460
   Rhea 27685; KEGG R02093; MetaNetX MNXR101937

49. uridylate kinase (UMP), EC 2.7.4.22
   ATP + UMP -> ADP + UDP  (cytoplasm)
   Genes: 1001733.3.2090_15.peg

50. Xanthosine hydrolase, EC 3.2.2.8
   Water + xanthosine -> D-ribose + Xanthine  (cytoplasm)
   Genes: HJ86_RS12205
   MetaNetX MNXR70077

51. ITPcytidine 5-phosphotransferase, EC 2.7.4.14
   Cytidine + ITP(3-) -> CMP + proton + IDP(3-)  (cytoplasm)
   Genes: HJ86_RS17400
   MetaNetX MNXR73711

52. Nucleoside-Diphosphate Kinase (ATP:IDP), EC 2.7.4.6
   ATP + IDP(3-) <-> ADP + ITP(3-)  (cytoplasm)
   Genes: HJ86_RS20460
   Rhea 30350; KEGG R00722; MetaNetX MNXR101941

Genes: 1001733.3.2774_17.peg, HJ86_RS11860, HJ86_RS21285, HJ86_RS04200, HJ86_RS06920, HJ86_RS00785, HJ86_RS08095, HJ86_RS19120, HJ86_RS02610, HJ86_RS17430, 1001733.3.3253_9.peg, 1001733.3.930_9.peg, 1001733.3.3333.peg, HJ86_RS17435, HJ86_RS17400, HJ86_RS12395, HJ86_RS03620, HJ86_RS12805, HJ86_RS12445, 1001733.3.1651_17.peg, 1001733.3.2710_17.peg, 1001733.3.2711_17.peg, HJ86_RS12205, HJ86_RS16360, HJ86_RS16355, 1001733.3.2708_19.peg, HJ86_RS20460, 1001733.3.995_16.peg, HJ86_RS23735, HJ86_RS14045, HJ86_RS13985, HJ86_RS13990, 1001733.3.1046_9.peg, 1001733.3.1047_10.peg, 1001733.3.3252_10.peg, 1001733.3.931_10.peg, 1001733.3.1992_20.peg, 1001733.3.2090_15.peg